Phosphotransferase system (PTS) - Aurantimicrobium sp. INA4
KEGG pathway aut02060
Organism: Aurantimicrobium sp. INA4 (Prokaryotes > Bacteria > Actinomycetota > Aurantimicrobium)
Genes are placed on KEGG's reference pathway by orthology. The organism may not use every step.
Only part of this genome's gene assignments is listed here.
Class: Environmental Information Processing > Membrane transport

## Interactions and regulation (reference wiring, genes placed by orthology)
- AINA4_13300 [fruK] is linked to beta-D-Fructose 1,6-bisphosphate (relation type not given).

## Genes
- AINA4_13300: 1-phosphofructokinase [K00882; EC 2.7.1.56]
- fruB (AINA4_12550): fructose PTS system EIIA component [K02768; EC 2.7.1.202]
